Oxidative Phosphorylation in Brevundimonas subvibrioides ATCC 15264
Subsystem of KBase model GCF_000144605.1, a genome-scale metabolic model of Brevundimonas subvibrioides ATCC 15264. It holds 6 reactions and 12 genes.
The model file names no subsystems; reactions are grouped by the subsystem or pathway that their identifiers have in BiGG, VMH, KEGG or MetaCyc, so a group may be only a fragment of its pathway.

reaction | equation | compartment | EC | gene rule | PMID
hydrogenase (ubiquinone-8: 2 protons) | 2 H+ [cytosol] + H2 [cytosol] + Ubiquinone-8 [cytosol] -> 2 H+ [extracellular space] + Ubiquinol-8 [cytosol] | several | 1.18.99.1 | BRESU_RS07055 | -
succinate dehyrdogenase | FADH2 + Ubiquinone-8 -> FAD + H+ + Ubiquinol-8 | cytosol | - | (BRESU_RS02180 and BRESU_RS02185) or BRESU_RS02195 or BRESU_RS02190 | -
NAD(P) transhydrogenase | NADH [cytosol] + NADP [cytosol] + 2 H+ [extracellular space] <-> NAD [cytosol] + NADPH [cytosol] + 2 H+ [cytosol] | several | 1.6.1.1 | BRESU_RS14840 and BRESU_RS14825 and BRESU_RS14850 | -
lactate oxidation | L-Lactate + Ubiquinone-8 -> Pyruvate + Ubiquinol-8 | cytosol | 1.1.2.3 | BRESU_RS14135 | -
L-Lactate dehydrogenase (menaquinone) | L-Lactate + Menaquinone 8 -> Pyruvate + Menaquinol 8 | cytosol | 1.1.2.3 | BRESU_RS14135 | -
cytochrome oxidase bd (menaquinol-8: 2 protons) | 0.5 O2 [cytosol] + 2 H+ [cytosol] + Menaquinol 8 [cytosol] -> H2O [cytosol] + 2 H+ [extracellular space] + Menaquinone 8 [cytosol] | several | - | BRESU_RS13335 or BRESU_RS07055 or BRESU_RS13340 or BRESU_RS07060 or BRESU_RS02195 | -